Glycerophospholipid metabolism in Gardnerella vaginalis
Subsystem of 2702.173 (emmamglass/bacterialvaginosis_interactions), a genome-scale metabolic model of Gardnerella vaginalis. It holds 8 reactions and 7 genes.
The model file names no subsystems; reactions are grouped by the subsystem or pathway that their identifiers have in BiGG, VMH, KEGG or MetaCyc, so a group may be only a fragment of its pathway.
Gene identifiers with a prefix, such as xph:XppCFBP6546_13635, appear to be sequence matches in KEGG and can belong to other species.

1. cardiolipin synthase, EC 2.7.8.-
   2 Phosphatidylglycerol ⇌ Glycerol + Cardiolipin  (cytosol)
   Genes: xph:XppCFBP6546_13635

2. Cdp-Diacylglycerol:Phosphatidylglycerol 3-Phosphatidyltransferase, EC 2.7.8.-
   CDP-diacylglycerol + Phosphatidylglycerol ⇌ Cardiolipin + CMP + H+  (cytosol)
   Genes: gva:HMPREF0424_0802

3. Phsophatidyl-L-serine carboxy-lyase, EC 4.1.1.65
   ps_BS + H+ ⇌ Phosphatidylethanolamine + CO2  (cytosol)
   Genes: tts:Ththe16_1193

4. CTP:phosphatidate cytidyltransferase, EC 2.7.7.41
   CTP + 1,2-diacyl-sn-glycerol 3-phosphate ⇌ PPi + CDP-diacylglycerol  (cytosol)
   Genes: gva:HMPREF0424_0805

5. CDPdiacylglycerol:sn-glycerol-3-phosphate 3-phosphatidyltransferase, EC 2.7.8.5
   CDP-diacylglycerol + Glycerol-3-phosphate ⇌ CMP + Phosphatidylglycerophosphate + H+  (cytosol)
   Genes: gva:HMPREF0424_0840 or gva:HMPREF0424_1023

6. 1.1.1.8-RXN, EC 1.1.1.94
   NAD + Glycerol-3-phosphate ⇌ NADH + H+ + Glycerone-phosphate  (cytosol)
   Genes: gva:HMPREF0424_1234

7. Glycerol-3-Phosphate Dehydrogenase (Nad(P)+)-(Nadp), EC 1.1.1.94
   NADP + Glycerol-3-phosphate ⇌ NADPH + H+ + Glycerone-phosphate  (cytosol)
   Genes: gva:HMPREF0424_1234

8. CTP:sn-glycerol-3-phosphate cytidylyltransferase, EC 2.7.7.39
   CTP + Glycerol-3-phosphate ⇌ PPi + CDPglycerol  (cytosol)